Streptomycin biosynthesis - Staphylococcus aureus subsp. aureus T0131 (MRSA)
KEGG pathway sut00521
Organism: Staphylococcus aureus subsp. aureus T0131 (MRSA) (Prokaryotes > Bacteria > Bacilli > Staphylococcus)
Genes are placed on KEGG's reference pathway by orthology. The organism may not use every step.
Class: Metabolism > Biosynthesis of other secondary metabolites

Reactions
* D-Glucose 1-phosphate <=> D-Glucose 6-phosphate (R08639, EC 5.4.2.2). Catalysed by phosphoglucomutase: SAT0131_02687.
* 1D-myo-Inositol 3-phosphate => myo-Inositol. 1D-myo-Inositol 3-phosphate + H2O <=> myo-Inositol + Orthophosphate (R01187, EC 3.1.3.25). Catalysed by myo-inositol-1(or 4)-monophosphatase: SAT0131_01146, SAT0131_02491.
* D-Glucose => D-Glucose 6-phosphate. ATP + D-Glucose <=> ADP + D-Glucose 6-phosphate (R00299, EC 2.7.1.2). Catalysed by glucokinase: SAT0131_01641.
